One subsystem of 1244529.3 (emmamglass/PATHGENN), a genome-scale metabolic model of Campylobacter fetus subsp. testudinum Sp3: 9 reactions and 8 genes.
The model file names no subsystems; reactions are grouped by the subsystem or pathway that their identifiers have in BiGG, VMH, KEGG or MetaCyc, so a group may be only a fragment of its pathway.
Gene identifiers with a prefix, such as camp:CFT03427_1534, appear to be sequence matches in KEGG and can belong to other species.

reaction | equation | compartment | EC | gene rule | PMID
GTP 7,8-8,9-dihydrolase (diphosphate-forming) | 3 H2O + GTP → 2,5-Diamino-6-(5'-phosphoribosylamino)-4-pyrimidineone + PPi + Formate + 3 H+ | cytosol | 3.5.4.25 | camp:CFT03427_1534 or camp:CFT03427_0979 | -
2,5-Diamino-6-hydroxy-4-(5-phosphoribosylamino)-pyrimidine 2-aminohydrolase | H2O + H+ + 2,5-Diamino-6-(5'-phosphoribosylamino)-4-pyrimidineone → 5-Amino-6--5-phosphoribosylaminouracil + NH3 | cytosol | 3.5.4.26 | cfp:CR44_07345 | -
5-Amino-6-(5-Phosphoribitylamino)Uracil:Nadp+ 1'-Oxidoreductase | 5-Amino-6--5-phosphoribitylaminouracil + NADP ⇌ NADPH + H+ + 5-Amino-6--5-phosphoribosylaminouracil | cytosol | 1.1.1.193 | cfp:CR44_07345 | -
3,4-Dihydroxy-2-butanone 4-phosphate synthase | D-Ribulose5-phosphate → Formate + H+ + 3-4-dihydroxy-2-butanone4-phosphate | cytosol | 4.1.99.12 | camp:CFT03427_0979 | -
5-amino-6-(D-ribitylamino)uracil butanedionetransferase | 3-4-dihydroxy-2-butanone4-phosphate + 4--1-D-Ribitylamino-5-aminouracil → 2 H2O + Phosphate + H+ + 6-7-Dimethyl-8--1-D-ribityllumazine | cytosol | 2.5.1.78 | camp:CFT03427_1299 | -
6,7-Dimethyl-8-(1-D-ribityl)lumazine:6,7-dimethyl-8-(1-D-ribityl) | 2 6-7-Dimethyl-8--1-D-ribityllumazine + H+ → Riboflavin + 4--1-D-Ribitylamino-5-aminouracil | cytosol | 2.5.1.9 | camp:CFT03427_1409 | -
ATP:riboflavin 5'-phosphotransferase | ATP + Riboflavin ⇌ ADP + FMN | cytosol | 2.7.1.26 | camp:CFT03427_1087 or sbr:SY1_23010 | -
ATP:FMN adenylyltransferase | ATP + FMN → PPi + FAD | cytosol | 2.7.7.2 | camp:CFT03427_1087 or sbr:SY1_23010 | -
Fad Pyrophosphatase | H2O + FAD → AMP + FMN + 2 H+ | cytosol | 3.6.1.18, 3.6.1.9 | nah:F5544_28270 | -

Genes: camp:CFT03427_1534, camp:CFT03427_0979, cfp:CR44_07345, camp:CFT03427_1409, camp:CFT03427_1299, camp:CFT03427_1087, sbr:SY1_23010, nah:F5544_28270

Subsystem: Riboflavin metabolism